AGORA2 Salmonella enterica subsp enterica serovar Gallinarum str 9: Glutamate metabolism
Organism: Salmonella enterica subsp enterica serovar Gallinarum str 9
9 reactions and 14 genes.

- D-Glutamate ⇌ L-glutamate in the cytosol. glutamate racemase (EC 5.1.1.3), encoded by 909947.3.3524.peg.
- 2-Oxoglutarate + L-alanine ⇌ L-glutamate + Pyruvate in the cytosol. L-Alanine Transaminase (EC 2.6.1.2), encoded by 909947.3.2529.peg.
- ATP + L-glutamate + Ammonium → ADP + L-glutamine + H+ + phosphate in the cytosol. Glutamine Synthetase (EC 6.3.1.2), encoded by 909947.3.3667_18.peg.
- L-glutamine + H2O → L-glutamate + Ammonium in the cytosol. glutaminase (EC 1.4.1.13, 1.4.7.1, 3.5.1.2, 3.5.1.38, 4.3.3.6, 6.3.4.2, 6.3.5.2, 6.3.5.4, 6.3.5.5), encoded by 909947.3.1709.peg.
- L-glutamate + H2O + NADP+ ⇌ 2-Oxoglutarate + H+ + NADPH + Ammonium in the cytosol. glutamate dehydrogenase (NADP) (EC 1.4.1.4), encoded by 909947.3.1947_8.peg or 909947.3.1948_8.peg.
- 2 L-glutamate + NADP+ ⇌ 2-Oxoglutarate + L-glutamine + H+ + NADPH in the cytosol. L-Glutamate:NADP+ oxidoreductase (transaminating) (EC 1.4.1.13), encoded by (SG9_RS22075 or SG9_RS18750 or SG9_RS19425) and SG9_RS22070.
- 2-Oxoglutarate + L-glutamine + H+ + NADH → 2 L-glutamate + NAD+ in the cytosol. glutamate synthase (NADH2) (EC 1.4.1.13), encoded by 909947.3.2688_2.peg or 909947.3.3455_1.peg or 909947.3.3456_2.peg.
- 1-Pyrroline-5-carboxylate + 2 H2O + NAD+ → L-glutamate + H+ + NADH in the cytosol. 1-pyrroline-5-carboxylate dehydrogenase (EC 1.5.1.12), encoded by SG9_RS12155.
- L-Glutamate 5-semialdehyde + H2O + NAD+ → L-glutamate + 2 H+ + NADH in the cytosol. 1-pyrroline-5-carboxylate dehydrogenase (EC 1.5.1.12), encoded by SG9_RS12155.

Genes: 909947.3.2529.peg, 909947.3.3667_18.peg, 909947.3.1947_8.peg, 909947.3.1948_8.peg, 909947.3.1709.peg, SG9_RS22075, SG9_RS18750, SG9_RS19425, SG9_RS22070, 909947.3.3524.peg, 909947.3.2688_2.peg, 909947.3.3455_1.peg, 909947.3.3456_2.peg, SG9_RS12155